One subsystem of blankName (saracardoso/Metabolic_Models), a genome-scale metabolic model of Homo sapiens: 4034 reactions and 586 genes (part 4 of 21).

498. MAR05333
   histidine [extracellular] + Na+ [extracellular] => histidine [cytosol] + Na+ [cytosol]
   Genes: SLC38A2 or SLC38A4 or SLC6A14
   Evidence: PMID 10823827, 12845534 Closed in the default model.

499. MAR05580
   histidine [cytosol] + lysine [extracellular] => histidine [extracellular] + lysine [cytosol]
   Genes: SLC7A6 or SLC7A5
   Evidence: PMID 14770309, 14770310 Closed in the default model.

500. MAR05335
   H+ [cytosol] + histidine [extracellular] + 2 Na+ [extracellular] => H+ [extracellular] + histidine [cytosol] + 2 Na+ [cytosol]
   Genes: SLC38A3 Closed in the default model.

501. MAR05585
   histidine [cytosol] + ornithine [extracellular] => histidine [extracellular] + ornithine [cytosol]
   Genes: SLC7A6 or SLC7A5
   Evidence: PMID 14770309, 14770310 Closed in the default model.

502. MAR05586
   citrulline [cytosol] + histidine [extracellular] => citrulline [extracellular] + histidine [cytosol]
   Genes: SLC7A6 or SLC7A5
   Evidence: PMID 14770309, 14770310 Closed in the default model.

503. MAR04995
   citrulline [extracellular] + H+ [extracellular] + ornithine [cytosol] => citrulline [cytosol] + H+ [cytosol] + ornithine [extracellular]
   Evidence: PMID 14770309, 14770310 Closed in the default model.

504. MAR04849
   citrulline [cytosol] => citrulline [extracellular]
   Genes: SLC7A2
   Evidence: PMID 14770310, 11004451, 15465786, 16082501, 17466261, 7718542, 10049700, 10072483, 10391915, 10574970, 11311135, 11389679, 11557028, 11564694, 11742812, 11827462, 12117417, 12824232, 14574404, 7690540, 9751058, 9759917, 12883891, 16288981, 1904693, 4424190, 6432599, 9868191 Closed in the default model.

505. MAR05971
   citrulline [extracellular] + glycine [cytosol] => citrulline [cytosol] + glycine [extracellular]
   Genes: SLC7A9 and SLC7A6 and SLC3A1
   Evidence: PMID 14770309, 14770310 Closed in the default model.

506. MAR05581
   citrulline [cytosol] + lysine [extracellular] => citrulline [extracellular] + lysine [cytosol]
   Genes: SLC7A6 or SLC7A5
   Evidence: PMID 14770309, 14770310 Closed in the default model.

507. MAR05973
   citrulline [extracellular] + glutamine [cytosol] => citrulline [cytosol] + glutamine [extracellular]
   Genes: SLC7A9 and SLC7A6 and SLC3A1
   Evidence: PMID 14770309, 14770310 Closed in the default model.

508. MAR05831
   citrulline [cytosol] + glycine [extracellular] + Na+ [extracellular] => citrulline [extracellular] + glycine [cytosol] + Na+ [cytosol]
   Genes: SLC7A6
   Evidence: PMID 14770309, 14770310 Closed in the default model.

509. MAR05974
   citrulline [extracellular] + serine [cytosol] => citrulline [cytosol] + serine [extracellular]
   Genes: SLC7A9 and SLC7A6 and SLC3A1
   Evidence: PMID 14770309, 14770310 Closed in the default model.

510. MAR05841
   citrulline [cytosol] + glutamine [extracellular] + Na+ [extracellular] => citrulline [extracellular] + glutamine [cytosol] + Na+ [cytosol]
   Genes: SLC7A6
   Evidence: PMID 14770309, 14770310 Closed in the default model.

511. MAR05975
   citrulline [extracellular] + methionine [cytosol] => citrulline [cytosol] + methionine [extracellular]
   Genes: SLC7A9 and SLC7A6 and SLC3A1
   Evidence: PMID 14770309, 14770310 Closed in the default model.

512. MAR05846
   citrulline [cytosol] + Na+ [extracellular] + serine [extracellular] => citrulline [extracellular] + Na+ [cytosol] + serine [cytosol]
   Genes: SLC7A6
   Evidence: PMID 14770309, 14770310 Closed in the default model.

513. MAR05976
   citrulline [extracellular] + tryptophan [cytosol] => citrulline [cytosol] + tryptophan [extracellular]
   Genes: SLC7A9 and SLC7A6 and SLC3A1
   Evidence: PMID 14770309, 14770310 Closed in the default model.

514. MAR05851
   citrulline [cytosol] + methionine [extracellular] + Na+ [extracellular] => citrulline [extracellular] + methionine [cytosol] + Na+ [cytosol]
   Genes: SLC7A6
   Evidence: PMID 14770309, 14770310 Closed in the default model.

515. MAR05977
   citrulline [extracellular] + phenylalanine [cytosol] => citrulline [cytosol] + phenylalanine [extracellular]
   Genes: SLC7A9 and SLC7A6 and SLC3A1
   Evidence: PMID 14770309, 14770310 Closed in the default model.

516. MAR05856
   citrulline [cytosol] + Na+ [extracellular] + tryptophan [extracellular] => citrulline [extracellular] + Na+ [cytosol] + tryptophan [cytosol]
   Genes: SLC7A6
   Evidence: PMID 14770309, 14770310 Closed in the default model.

517. MAR05978
   citrulline [extracellular] + tyrosine [cytosol] => citrulline [cytosol] + tyrosine [extracellular]
   Genes: SLC7A9 and SLC7A6 and SLC3A1
   Evidence: PMID 14770309, 14770310 Closed in the default model.

518. MAR05861
   citrulline [cytosol] + Na+ [extracellular] + phenylalanine [extracellular] => citrulline [extracellular] + Na+ [cytosol] + phenylalanine [cytosol]
   Genes: SLC7A6
   Evidence: PMID 14770309, 14770310 Closed in the default model.

519. MAR05979
   citrulline [extracellular] + cysteine [cytosol] => citrulline [cytosol] + cysteine [extracellular]
   Genes: SLC7A9 and SLC7A6 and SLC3A1
   Evidence: PMID 14770309, 14770310 Closed in the default model.

520. MAR05866
   citrulline [cytosol] + Na+ [extracellular] + tyrosine [extracellular] => citrulline [extracellular] + Na+ [cytosol] + tyrosine [cytosol]
   Genes: SLC7A6
   Evidence: PMID 14770309, 14770310 Closed in the default model.

521. MAR05980
   citrulline [extracellular] + leucine [cytosol] => citrulline [cytosol] + leucine [extracellular]
   Genes: SLC7A9 and SLC7A6 and SLC3A1
   Evidence: PMID 14770309, 14770310 Closed in the default model.

522. MAR05871
   citrulline [cytosol] + cysteine [extracellular] + Na+ [extracellular] => citrulline [extracellular] + cysteine [cytosol] + Na+ [cytosol]
   Genes: SLC7A6
   Evidence: PMID 14770309, 14770310 Closed in the default model.

523. MAR05981
   citrulline [extracellular] + proline [cytosol] => citrulline [cytosol] + proline [extracellular]
   Genes: SLC7A9 and SLC7A6 and SLC3A1
   Evidence: PMID 14770309, 14770310 Closed in the default model.

524. MAR05876
   citrulline [cytosol] + leucine [extracellular] + Na+ [extracellular] => citrulline [extracellular] + leucine [cytosol] + Na+ [cytosol]
   Genes: SLC7A6
   Evidence: PMID 14770309, 14770310 Closed in the default model.

525. MAR05982
   asparagine [cytosol] + citrulline [extracellular] => asparagine [extracellular] + citrulline [cytosol]
   Genes: SLC7A9 and SLC7A6 and SLC3A1
   Evidence: PMID 14770309, 14770310 Closed in the default model.

526. MAR05088
   asparagine [extracellular] => asparagine [cytosol]
   Genes: (SLC7A8 and SLC3A2) or SLC7A2 or SLC7A5 or SLC36A1 or SLC7A1 or SLC43A1 or SLC7A7 or SLC7A3 or SLC43A2
   Evidence: PMID 12930836, 16288981, 911815, 10049700, 10574970, 11389679, 11557028, 11564694, 12824232, 14574404 Closed in the default model.

527. MAR05468
   asparagine [cytosol] + glycine [extracellular] <=> asparagine [extracellular] + glycine [cytosol]
   Genes: SLC7A5
   Evidence: PMID 14770309, 14770310

528. MAR05311
   asparagine [extracellular] + Na+ [extracellular] => asparagine [cytosol] + Na+ [cytosol]
   Genes: SLC6A15 or SLC38A1 or SLC38A2 or SLC38A4 or SLC6A14
   Evidence: PMID 12845534, 10823827, 11452978, 15632147 Closed in the default model.

529. MAR05495
   asparagine [cytosol] + glutamine [extracellular] <=> asparagine [extracellular] + glutamine [cytosol]
   Genes: SLC7A5
   Evidence: PMID 14770309, 14770310

530. MAR05313
   asparagine [extracellular] + H+ [cytosol] + 2 Na+ [extracellular] => asparagine [cytosol] + H+ [extracellular] + 2 Na+ [cytosol]
   Genes: SLC38A5 or SLC38A3 Closed in the default model.

531. MAR05507
   asparagine [cytosol] + serine [extracellular] <=> asparagine [extracellular] + serine [cytosol]
   Genes: SLC7A5
   Evidence: PMID 14770309, 14770310

532. MAR05518
   asparagine [cytosol] + methionine [extracellular] <=> asparagine [extracellular] + methionine [cytosol]
   Genes: SLC7A5
   Evidence: PMID 14770309, 14770310

533. MAR05545
   asparagine [cytosol] + tyrosine [extracellular] <=> asparagine [extracellular] + tyrosine [cytosol]
   Genes: SLC7A5
   Evidence: PMID 14770309, 14770310

534. MAR05552
   asparagine [cytosol] + cysteine [extracellular] <=> asparagine [extracellular] + cysteine [cytosol]
   Genes: SLC7A5
   Evidence: PMID 14770309, 14770310

535. MAR05558
   asparagine [cytosol] + leucine [extracellular] <=> asparagine [extracellular] + leucine [cytosol]
   Genes: SLC7A5
   Evidence: PMID 14770309, 14770310

536. MAR05563
   asparagine [cytosol] + proline [extracellular] <=> asparagine [extracellular] + proline [cytosol]
   Genes: SLC7A5
   Evidence: PMID 14770309, 14770310

537. MAR05568
   asparagine [cytosol] + valine [extracellular] <=> asparagine [extracellular] + valine [cytosol]
   Genes: SLC7A5
   Evidence: PMID 14770309, 14770310

538. MAR05569
   asparagine [cytosol] + threonine [extracellular] <=> asparagine [extracellular] + threonine [cytosol]
   Genes: SLC7A5
   Evidence: PMID 14770309, 14770310

539. MAR05570
   asparagine [cytosol] + homoserine [extracellular] <=> asparagine [extracellular] + homoserine [cytosol]
   Genes: SLC7A5
   Evidence: PMID 14770309, 14770310

540. MAR05571
   asparagine [cytosol] + isoleucine [extracellular] <=> asparagine [extracellular] + isoleucine [cytosol]
   Genes: SLC7A5
   Evidence: PMID 14770309, 14770310

541. MAR05752
   asparagine [extracellular] + glycine [cytosol] + Na+ [extracellular] => asparagine [cytosol] + glycine [extracellular] + Na+ [cytosol]
   Genes: SLC7A6
   Evidence: PMID 14770309, 14770310 Closed in the default model.

542. MAR05528
   asparagine [cytosol] + tryptophan [extracellular] => asparagine [extracellular] + tryptophan [cytosol]
   Genes: SLC7A5 or ABCA1
   Evidence: PMID 14770309, 14770310 Closed in the default model.

543. MAR05754
   asparagine [extracellular] + glutamine [cytosol] + Na+ [extracellular] => asparagine [cytosol] + glutamine [extracellular] + Na+ [cytosol]
   Genes: SLC7A6 or SLC1A5
   Evidence: PMID 14770309, 14770310 Closed in the default model.

544. MAR05537
   asparagine [cytosol] + phenylalanine [extracellular] => asparagine [extracellular] + phenylalanine [cytosol]
   Genes: SLC7A5 or ABCA1
   Evidence: PMID 14770309, 14770310 Closed in the default model.

545. MAR05755
   asparagine [extracellular] + Na+ [extracellular] + serine [cytosol] => asparagine [cytosol] + Na+ [cytosol] + serine [extracellular]
   Genes: SLC7A6 or SLC1A5
   Evidence: PMID 14770309, 14770310 Closed in the default model.

546. MAR05597
   asparagine [cytosol] + glycine [extracellular] + Na+ [extracellular] => asparagine [extracellular] + glycine [cytosol] + Na+ [cytosol]
   Genes: SLC7A6 or SLC7A5
   Evidence: PMID 14770309, 14770310 Closed in the default model.

547. MAR05756
   asparagine [extracellular] + methionine [cytosol] + Na+ [extracellular] => asparagine [cytosol] + methionine [extracellular] + Na+ [cytosol]
   Genes: SLC7A6
   Evidence: PMID 14770309, 14770310 Closed in the default model.

548. MAR05627
   asparagine [cytosol] + glutamine [extracellular] + Na+ [extracellular] => asparagine [extracellular] + glutamine [cytosol] + Na+ [cytosol]
   Genes: SLC7A6 or SLC1A5
   Evidence: PMID 14770309, 14770310 Closed in the default model.

549. MAR05757
   asparagine [extracellular] + Na+ [extracellular] + tryptophan [cytosol] => asparagine [cytosol] + Na+ [cytosol] + tryptophan [extracellular]
   Genes: SLC7A6
   Evidence: PMID 14770309, 14770310 Closed in the default model.

550. MAR05642
   asparagine [cytosol] + Na+ [extracellular] + serine [extracellular] => asparagine [extracellular] + Na+ [cytosol] + serine [cytosol]
   Genes: SLC7A6 or SLC1A5
   Evidence: PMID 14770309, 14770310 Closed in the default model.

551. MAR05758
   asparagine [extracellular] + Na+ [extracellular] + phenylalanine [cytosol] => asparagine [cytosol] + Na+ [cytosol] + phenylalanine [extracellular]
   Genes: SLC7A6
   Evidence: PMID 14770309, 14770310 Closed in the default model.

552. MAR05657
   asparagine [cytosol] + methionine [extracellular] + Na+ [extracellular] => asparagine [extracellular] + methionine [cytosol] + Na+ [cytosol]
   Genes: SLC7A6 or SLC7A5
   Evidence: PMID 14770309, 14770310 Closed in the default model.

553. MAR05759
   asparagine [extracellular] + Na+ [extracellular] + tyrosine [cytosol] => asparagine [cytosol] + Na+ [cytosol] + tyrosine [extracellular]
   Genes: SLC7A6
   Evidence: PMID 14770309, 14770310 Closed in the default model.

554. MAR05672
   asparagine [cytosol] + Na+ [extracellular] + tryptophan [extracellular] => asparagine [extracellular] + Na+ [cytosol] + tryptophan [cytosol]
   Genes: SLC7A6 or SLC7A5
   Evidence: PMID 14770309, 14770310 Closed in the default model.

555. MAR05760
   asparagine [extracellular] + cysteine [cytosol] + Na+ [extracellular] => asparagine [cytosol] + cysteine [extracellular] + Na+ [cytosol]
   Genes: SLC7A6 or SLC1A5
   Evidence: PMID 14770309, 14770310 Closed in the default model.

556. MAR05687
   asparagine [cytosol] + Na+ [extracellular] + phenylalanine [extracellular] => asparagine [extracellular] + Na+ [cytosol] + phenylalanine [cytosol]
   Genes: SLC7A6
   Evidence: PMID 14770309, 14770310 Closed in the default model.

557. MAR05761
   asparagine [extracellular] + leucine [cytosol] + Na+ [extracellular] => asparagine [cytosol] + leucine [extracellular] + Na+ [cytosol]
   Genes: SLC7A6
   Evidence: PMID 14770309, 14770310 Closed in the default model.

558. MAR05702
   asparagine [cytosol] + Na+ [extracellular] + tyrosine [extracellular] => asparagine [extracellular] + Na+ [cytosol] + tyrosine [cytosol]
   Genes: SLC7A6
   Evidence: PMID 14770309, 14770310 Closed in the default model.

559. MAR05762
   asparagine [extracellular] + Na+ [extracellular] + proline [cytosol] => asparagine [cytosol] + Na+ [cytosol] + proline [extracellular]
   Genes: SLC7A6
   Evidence: PMID 14770309, 14770310 Closed in the default model.

560. MAR05717
   asparagine [cytosol] + cysteine [extracellular] + Na+ [extracellular] => asparagine [extracellular] + cysteine [cytosol] + Na+ [cytosol]
   Genes: SLC7A6 or SLC1A5 or SLC1A4
   Evidence: PMID 14770309, 14770310 Closed in the default model.

561. MAR05763
   asparagine [extracellular] + Na+ [extracellular] + valine [cytosol] => asparagine [cytosol] + Na+ [cytosol] + valine [extracellular]
   Genes: SLC7A6
   Evidence: PMID 14770309, 14770310 Closed in the default model.

562. MAR05732
   asparagine [cytosol] + leucine [extracellular] + Na+ [extracellular] => asparagine [extracellular] + leucine [cytosol] + Na+ [cytosol]
   Genes: SLC7A6
   Evidence: PMID 14770309, 14770310 Closed in the default model.

563. MAR05764
   asparagine [extracellular] + Na+ [extracellular] + threonine [cytosol] => asparagine [cytosol] + Na+ [cytosol] + threonine [extracellular]
   Genes: SLC7A6 or SLC1A5
   Evidence: PMID 14770309, 14770310 Closed in the default model.

564. MAR05747
   asparagine [cytosol] + Na+ [extracellular] + proline [extracellular] => asparagine [extracellular] + Na+ [cytosol] + proline [cytosol]
   Genes: SLC7A6
   Evidence: PMID 14770309, 14770310 Closed in the default model.

565. MAR05765
   asparagine [extracellular] + homoserine [cytosol] + Na+ [extracellular] => asparagine [cytosol] + homoserine [extracellular] + Na+ [cytosol]
   Genes: SLC7A6
   Evidence: PMID 14770309, 14770310 Closed in the default model.

566. MAR05778
   asparagine [cytosol] + Na+ [extracellular] + valine [extracellular] => asparagine [extracellular] + Na+ [cytosol] + valine [cytosol]
   Genes: SLC7A6
   Evidence: PMID 14770309, 14770310 Closed in the default model.

567. MAR05766
   asparagine [extracellular] + isoleucine [cytosol] + Na+ [extracellular] => asparagine [cytosol] + isoleucine [extracellular] + Na+ [cytosol]
   Genes: SLC7A6
   Evidence: PMID 14770309, 14770310 Closed in the default model.

568. MAR05793
   asparagine [cytosol] + Na+ [extracellular] + threonine [extracellular] => asparagine [extracellular] + Na+ [cytosol] + threonine [cytosol]
   Genes: SLC7A6 or SLC1A5
   Evidence: PMID 14770309, 14770310 Closed in the default model.

569. MAR05882
   asparagine [extracellular] + lysine [cytosol] + Na+ [extracellular] => asparagine [cytosol] + lysine [extracellular] + Na+ [cytosol]
   Genes: SLC7A6
   Evidence: PMID 14770309, 14770310 Closed in the default model.

570. MAR05808
   asparagine [cytosol] + homoserine [extracellular] + Na+ [extracellular] => asparagine [extracellular] + homoserine [cytosol] + Na+ [cytosol]
   Genes: SLC7A6
   Evidence: PMID 14770309, 14770310 Closed in the default model.

571. MAR05884
   asparagine [extracellular] + Na+ [extracellular] + ornithine [cytosol] => asparagine [cytosol] + Na+ [cytosol] + ornithine [extracellular]
   Genes: SLC7A6
   Evidence: PMID 14770309, 14770310 Closed in the default model.

572. MAR05823
   asparagine [cytosol] + isoleucine [extracellular] + Na+ [extracellular] => asparagine [extracellular] + isoleucine [cytosol] + Na+ [cytosol]
   Genes: SLC7A6
   Evidence: PMID 14770309, 14770310 Closed in the default model.

573. MAR05885
   asparagine [extracellular] + histidine [cytosol] + Na+ [extracellular] => asparagine [cytosol] + histidine [extracellular] + Na+ [cytosol]
   Genes: SLC7A6
   Evidence: PMID 14770309, 14770310 Closed in the default model.

574. MAR05918
   asparagine [cytosol] + lysine [extracellular] => asparagine [extracellular] + lysine [cytosol]
   Genes: SLC7A9 and SLC7A6 and SLC3A1
   Evidence: PMID 14770309, 14770310 Closed in the default model.

575. MAR05886
   asparagine [extracellular] + citrulline [cytosol] + Na+ [extracellular] => asparagine [cytosol] + citrulline [extracellular] + Na+ [cytosol]
   Genes: SLC7A6
   Evidence: PMID 14770309, 14770310 Closed in the default model.

576. MAR05950
   asparagine [cytosol] + ornithine [extracellular] => asparagine [extracellular] + ornithine [cytosol]
   Genes: SLC7A9 and SLC7A6 and SLC3A1
   Evidence: PMID 14770309, 14770310 Closed in the default model.

577. MAR06382
   asparagine [extracellular] + H+ [cytosol] + Na+ [extracellular] => asparagine [cytosol] + H+ [extracellular] + Na+ [cytosol]
   Genes: SLC38A5 or SLC38A1 or SLC38A2 or SLC38A4 or SLC6A14
   Evidence: PMID 12845534 Closed in the default model.

578. MAR05966
   asparagine [cytosol] + histidine [extracellular] => asparagine [extracellular] + histidine [cytosol]
   Genes: SLC7A9 and SLC7A6 and SLC3A1
   Evidence: PMID 14770309, 14770310 Closed in the default model.

579. Transport of L-Asparagine by Atb0 Transporter
   asparagine [extracellular] + chloride [extracellular] + 2 Na+ [extracellular] => asparagine [cytosol] + chloride [cytosol] + 2 Na+ [cytosol]
   Genes: SLC6A14
   Evidence: PMID 18195088 Closed in the default model.

580. MAR05096
   asparagine [cytosol] => asparagine [mitochondria]
   Evidence: PMID 11452978 Closed in the default model.

581. Asparagine Transport by B0At3
   asparagine [extracellular] + chloride [extracellular] + Na+ [extracellular] => asparagine [cytosol] + chloride [cytosol] + Na+ [cytosol]
   Genes: CLTRN and SLC6A18 Closed in the default model.

582. MAR05830
   glycine [extracellular] + histidine [cytosol] + Na+ [extracellular] => glycine [cytosol] + histidine [extracellular] + Na+ [cytosol]
   Genes: SLC7A6
   Evidence: PMID 14770309, 14770310 Closed in the default model.

583. MAR05459
   glutamine [cytosol] + glycine [extracellular] <=> glutamine [extracellular] + glycine [cytosol]
   Genes: SLC7A5
   Evidence: PMID 14770309, 14770310

584. MAR05308
   glutamine [extracellular] + Na+ [extracellular] => glutamine [cytosol] + Na+ [cytosol]
   Genes: SLC6A15 or SLC1A5 or SLC38A1 or SLC38A2 or SLC38A4 or SLC6A19 or SLC6A14
   Evidence: PMID 12845534, 10823827, 11452978, 15632147 Closed in the default model.

585. MAR05078
   glutamine [cytosol] => glutamine [extracellular]
   Genes: (SLC7A8 and SLC3A2) or SLC7A2 or SLC7A5 or SLC36A1 or SLC7A1 or SLC43A1 or SLC7A7 or SLC7A3 or SLC43A2
   Evidence: PMID 12930836, 16288981, 911815, 10049700, 10574970, 11389679, 11557028, 11564694, 12824232, 14574404 Closed in the default model.

586. MAR05310
   glutamine [extracellular] + H+ [cytosol] + 2 Na+ [extracellular] => glutamine [cytosol] + H+ [extracellular] + 2 Na+ [cytosol]
   Genes: SLC38A5 or SLC38A3 Closed in the default model.

587. MAR05487
   glutamine [cytosol] + serine [extracellular] <=> glutamine [extracellular] + serine [cytosol]
   Genes: SLC7A5 or SLC7A10 or SLC3A2
   Evidence: PMID 14770309, 14770310

588. MAR05488
   glutamine [cytosol] + methionine [extracellular] <=> glutamine [extracellular] + methionine [cytosol]
   Genes: SLC7A5
   Evidence: PMID 14770309, 14770310

589. MAR05489
   glutamine [cytosol] + tryptophan [extracellular] <=> glutamine [extracellular] + tryptophan [cytosol]
   Genes: SLC7A5
   Evidence: PMID 14770309, 14770310

590. MAR05490
   glutamine [cytosol] + phenylalanine [extracellular] <=> glutamine [extracellular] + phenylalanine [cytosol]
   Genes: SLC7A5
   Evidence: PMID 14770309, 14770310

591. MAR05491
   glutamine [cytosol] + tyrosine [extracellular] <=> glutamine [extracellular] + tyrosine [cytosol]
   Genes: SLC7A5
   Evidence: PMID 14770309, 14770310

592. MAR05492
   cysteine [cytosol] + glutamine [extracellular] <=> cysteine [extracellular] + glutamine [cytosol]
   Genes: (SLC7A10 and SLC3A2) or (SLC7A5 and SLC3A2)
   Evidence: PMID 14770309, 14770310

593. MAR05084
   cysteine [extracellular] => cysteine [cytosol]
   Genes: (SLC7A8 and SLC3A2) or SLC7A2 or SLC7A5 or SLC36A1 or SLC7A10 or SLC7A1 or SLC43A1 or SLC7A7 or SLC7A3 or SLC43A2
   Evidence: PMID 12930836, 16288981, 911815, 10049700, 10574970, 11389679, 11557028, 11564694, 12824232, 14574404 Closed in the default model.

594. MAR05465
   cysteine [cytosol] + glycine [extracellular] <=> cysteine [extracellular] + glycine [cytosol]
   Genes: (SLC7A8 and SLC3A2) or SLC7A5
   Evidence: PMID 14770309, 14770310

595. MAR05504
   cysteine [cytosol] + serine [extracellular] <=> cysteine [extracellular] + serine [cytosol]
   Genes: SLC7A5
   Evidence: PMID 14770309, 14770310

596. MAR05515
   cysteine [cytosol] + methionine [extracellular] <=> cysteine [extracellular] + methionine [cytosol]
   Genes: SLC7A5
   Evidence: PMID 14770309, 14770310

597. MAR05525
   cysteine [cytosol] + tryptophan [extracellular] <=> cysteine [extracellular] + tryptophan [cytosol]
   Genes: SLC7A5
   Evidence: PMID 14770309, 14770310

598. MAR05542
   cysteine [cytosol] + tyrosine [extracellular] <=> cysteine [extracellular] + tyrosine [cytosol]
   Genes: SLC7A5
   Evidence: PMID 14770309, 14770310

599. MAR05550
   cysteine [extracellular] + leucine [cytosol] => cysteine [cytosol] + leucine [extracellular]
   Genes: SLC7A9 and SLC3A1
   Evidence: PMID 14770309, 14770310 Closed in the default model.

600. MAR05534
   cysteine [cytosol] + phenylalanine [extracellular] => cysteine [extracellular] + phenylalanine [cytosol]
   Genes: SLC7A5 or ABCA1
   Evidence: PMID 14770309, 14770310 Closed in the default model.

601. MAR05551
   cysteine [cytosol] + proline [extracellular] <=> cysteine [extracellular] + proline [cytosol]
   Genes: SLC7A5
   Evidence: PMID 14770309, 14770310

602. MAR05553
   cysteine [cytosol] + valine [extracellular] <=> cysteine [extracellular] + valine [cytosol]
   Genes: SLC7A5
   Evidence: PMID 14770309, 14770310

603. MAR05554
   cysteine [cytosol] + threonine [extracellular] <=> cysteine [extracellular] + threonine [cytosol]
   Genes: SLC7A5
   Evidence: PMID 14770309, 14770310

604. MAR05555
   cysteine [cytosol] + homoserine [extracellular] <=> cysteine [extracellular] + homoserine [cytosol]
   Genes: SLC7A5
   Evidence: PMID 14770309, 14770310

605. MAR05556
   cysteine [cytosol] + isoleucine [extracellular] <=> cysteine [extracellular] + isoleucine [cytosol]
   Genes: SLC7A5
   Evidence: PMID 14770309, 14770310

606. MAR05707
   cysteine [extracellular] + glycine [cytosol] + Na+ [extracellular] => cysteine [cytosol] + glycine [extracellular] + Na+ [cytosol]
   Genes: SLC7A6
   Evidence: PMID 14770309, 14770310 Closed in the default model.

607. MAR05594
   cysteine [cytosol] + glycine [extracellular] + Na+ [extracellular] => cysteine [extracellular] + glycine [cytosol] + Na+ [cytosol]
   Genes: SLC7A6 or SLC7A5
   Evidence: PMID 14770309, 14770310 Closed in the default model.

608. MAR05709
   cysteine [extracellular] + glutamine [cytosol] + Na+ [extracellular] => cysteine [cytosol] + glutamine [extracellular] + Na+ [cytosol]
   Genes: SLC7A6 or SLC1A5 or SLC1A4
   Evidence: PMID 14770309, 14770310 Closed in the default model.

609. MAR05624
   cysteine [cytosol] + glutamine [extracellular] + Na+ [extracellular] => cysteine [extracellular] + glutamine [cytosol] + Na+ [cytosol]
   Genes: SLC7A6 or SLC1A5
   Evidence: PMID 14770309, 14770310 Closed in the default model.

610. MAR05710
   cysteine [extracellular] + Na+ [extracellular] + serine [cytosol] => cysteine [cytosol] + Na+ [cytosol] + serine [extracellular]
   Genes: SLC7A6 or SLC1A5 or SLC1A4
   Evidence: PMID 14770309, 14770310 Closed in the default model.

611. MAR05639
   cysteine [cytosol] + Na+ [extracellular] + serine [extracellular] => cysteine [extracellular] + Na+ [cytosol] + serine [cytosol]
   Genes: SLC7A6 or SLC1A5 or SLC1A4
   Evidence: PMID 14770309, 14770310 Closed in the default model.

612. MAR05711
   cysteine [extracellular] + methionine [cytosol] + Na+ [extracellular] => cysteine [cytosol] + methionine [extracellular] + Na+ [cytosol]
   Genes: SLC7A6
   Evidence: PMID 14770309, 14770310 Closed in the default model.

613. MAR05654
   cysteine [cytosol] + methionine [extracellular] + Na+ [extracellular] => cysteine [extracellular] + methionine [cytosol] + Na+ [cytosol]
   Genes: SLC7A6 or SLC7A5
   Evidence: PMID 14770309, 14770310 Closed in the default model.

614. MAR05712
   cysteine [extracellular] + Na+ [extracellular] + tryptophan [cytosol] => cysteine [cytosol] + Na+ [cytosol] + tryptophan [extracellular]
   Genes: SLC7A6
   Evidence: PMID 14770309, 14770310 Closed in the default model.

615. MAR05669
   cysteine [cytosol] + Na+ [extracellular] + tryptophan [extracellular] => cysteine [extracellular] + Na+ [cytosol] + tryptophan [cytosol]
   Genes: SLC7A6 or SLC7A5
   Evidence: PMID 14770309, 14770310 Closed in the default model.

616. MAR05713
   cysteine [extracellular] + Na+ [extracellular] + phenylalanine [cytosol] => cysteine [cytosol] + Na+ [cytosol] + phenylalanine [extracellular]
   Genes: SLC7A6
   Evidence: PMID 14770309, 14770310 Closed in the default model.

617. MAR05684
   cysteine [cytosol] + Na+ [extracellular] + phenylalanine [extracellular] => cysteine [extracellular] + Na+ [cytosol] + phenylalanine [cytosol]
   Genes: SLC7A6
   Evidence: PMID 14770309, 14770310 Closed in the default model.

618. MAR05714
   cysteine [extracellular] + Na+ [extracellular] + tyrosine [cytosol] => cysteine [cytosol] + Na+ [cytosol] + tyrosine [extracellular]
   Genes: SLC7A6
   Evidence: PMID 14770309, 14770310 Closed in the default model.

619. MAR05699
   cysteine [cytosol] + Na+ [extracellular] + tyrosine [extracellular] => cysteine [extracellular] + Na+ [cytosol] + tyrosine [cytosol]
   Genes: SLC7A6
   Evidence: PMID 14770309, 14770310 Closed in the default model.

620. MAR05715
   cysteine [extracellular] + leucine [cytosol] + Na+ [extracellular] => cysteine [cytosol] + leucine [extracellular] + Na+ [cytosol]
   Genes: SLC7A6
   Evidence: PMID 14770309, 14770310 Closed in the default model.

621. MAR05730
   cysteine [cytosol] + leucine [extracellular] + Na+ [extracellular] => cysteine [extracellular] + leucine [cytosol] + Na+ [cytosol]
   Genes: SLC7A6
   Evidence: PMID 14770309, 14770310 Closed in the default model.

622. MAR05716
   cysteine [extracellular] + Na+ [extracellular] + proline [cytosol] => cysteine [cytosol] + Na+ [cytosol] + proline [extracellular]
   Genes: SLC7A6
   Evidence: PMID 14770309, 14770310 Closed in the default model.

623. MAR05745
   cysteine [cytosol] + Na+ [extracellular] + proline [extracellular] => cysteine [extracellular] + Na+ [cytosol] + proline [cytosol]
   Genes: SLC7A6
   Evidence: PMID 14770309, 14770310 Closed in the default model.

624. MAR05718
   cysteine [extracellular] + Na+ [extracellular] + valine [cytosol] => cysteine [cytosol] + Na+ [cytosol] + valine [extracellular]
   Genes: SLC7A6
   Evidence: PMID 14770309, 14770310 Closed in the default model.

625. MAR05775
   cysteine [cytosol] + Na+ [extracellular] + valine [extracellular] => cysteine [extracellular] + Na+ [cytosol] + valine [cytosol]
   Genes: SLC7A6
   Evidence: PMID 14770309, 14770310 Closed in the default model.

626. MAR05719
   cysteine [extracellular] + Na+ [extracellular] + threonine [cytosol] => cysteine [cytosol] + Na+ [cytosol] + threonine [extracellular]
   Genes: SLC7A6 or SLC1A5 or SLC1A4 or SLC7A11
   Evidence: PMID 14770309, 14770310 Closed in the default model.

627. MAR05790
   cysteine [cytosol] + Na+ [extracellular] + threonine [extracellular] => cysteine [extracellular] + Na+ [cytosol] + threonine [cytosol]
   Genes: SLC7A6 or SLC1A5 or SLC1A4
   Evidence: PMID 14770309, 14770310 Closed in the default model.

628. MAR05720
   cysteine [extracellular] + homoserine [cytosol] + Na+ [extracellular] => cysteine [cytosol] + homoserine [extracellular] + Na+ [cytosol]
   Genes: SLC7A6
   Evidence: PMID 14770309, 14770310 Closed in the default model.

629. MAR05805
   cysteine [cytosol] + homoserine [extracellular] + Na+ [extracellular] => cysteine [extracellular] + homoserine [cytosol] + Na+ [cytosol]
   Genes: SLC7A6
   Evidence: PMID 14770309, 14770310 Closed in the default model.

630. MAR05721
   cysteine [extracellular] + isoleucine [cytosol] + Na+ [extracellular] => cysteine [cytosol] + isoleucine [extracellular] + Na+ [cytosol]
   Genes: SLC7A6
   Evidence: PMID 14770309, 14770310 Closed in the default model.

631. MAR05820
   cysteine [cytosol] + isoleucine [extracellular] + Na+ [extracellular] => cysteine [extracellular] + isoleucine [cytosol] + Na+ [cytosol]
   Genes: SLC7A6
   Evidence: PMID 14770309, 14770310 Closed in the default model.

632. MAR05867
   cysteine [extracellular] + lysine [cytosol] + Na+ [extracellular] => cysteine [cytosol] + lysine [extracellular] + Na+ [cytosol]
   Genes: SLC7A6
   Evidence: PMID 14770309, 14770310 Closed in the default model.

633. MAR05915
   cysteine [cytosol] + lysine [extracellular] => cysteine [extracellular] + lysine [cytosol]
   Genes: SLC7A9 and SLC7A6 and SLC3A1
   Evidence: PMID 14770309, 14770310 Closed in the default model.

634. MAR05869
   cysteine [extracellular] + Na+ [extracellular] + ornithine [cytosol] => cysteine [cytosol] + Na+ [cytosol] + ornithine [extracellular]
   Genes: SLC7A6
   Evidence: PMID 14770309, 14770310 Closed in the default model.

635. MAR05947
   cysteine [cytosol] + ornithine [extracellular] => cysteine [extracellular] + ornithine [cytosol]
   Genes: SLC7A9 and SLC7A6 and SLC3A1
   Evidence: PMID 14770309, 14770310 Closed in the default model.

636. MAR05870
   cysteine [extracellular] + histidine [cytosol] + Na+ [extracellular] => cysteine [cytosol] + histidine [extracellular] + Na+ [cytosol]
   Genes: SLC7A6
   Evidence: PMID 14770309, 14770310 Closed in the default model.

637. MAR05963
   cysteine [cytosol] + histidine [extracellular] => cysteine [extracellular] + histidine [cytosol]
   Genes: SLC7A9 and SLC7A6 and SLC3A1
   Evidence: PMID 14770309, 14770310 Closed in the default model.

638. MAR06377
   cysteine [extracellular] + Na+ [extracellular] => cysteine [cytosol] + Na+ [cytosol]
   Genes: SLC6A15 or SLC1A5 or SLC1A4 or SLC38A4 or SLC6A19 or SLC6A14
   Evidence: PMID 12845534, 10823827, 11452978, 15632147 Closed in the default model.

639. MAR05121
   cysteine [cytosol] => cysteine [mitochondria]
   Evidence: PMID 911815, 12930836, 16288981

640. MAR09599
   chloride [extracellular] + cysteine [extracellular] + 2 Na+ [extracellular] => chloride [cytosol] + cysteine [cytosol] + 2 Na+ [cytosol]
   Genes: SLC6A9 or SLC6A14 Closed in the default model.

641. Transport of L-Cysteine with Symport of Sodium And Antiport of Proton by Snat5 Transporter
   cysteine [extracellular] + H+ [cytosol] + Na+ [extracellular] => cysteine [cytosol] + H+ [extracellular] + Na+ [cytosol]
   Genes: SLC38A5
   Evidence: PMID 12845534, 4652039, 18195088 Closed in the default model.

642. Cysteine Transport by B0At3
   chloride [extracellular] + cysteine [extracellular] + Na+ [extracellular] => chloride [cytosol] + cysteine [cytosol] + Na+ [cytosol]
   Genes: CLTRN and SLC6A18 Closed in the default model.

643. MAR05840
   glutamine [extracellular] + histidine [cytosol] + Na+ [extracellular] => glutamine [cytosol] + histidine [extracellular] + Na+ [cytosol]
   Genes: SLC7A6
   Evidence: PMID 14770309, 14770310 Closed in the default model.

644. MAR05493
   glutamine [cytosol] + leucine [extracellular] <=> glutamine [extracellular] + leucine [cytosol]
   Genes: SLC7A5
   Evidence: PMID 14770309, 14770310

645. MAR05494
   glutamine [cytosol] + proline [extracellular] <=> glutamine [extracellular] + proline [cytosol]
   Genes: SLC7A5
   Evidence: PMID 14770309, 14770310

646. MAR05496
   glutamine [cytosol] + valine [extracellular] <=> glutamine [extracellular] + valine [cytosol]
   Genes: SLC7A5
   Evidence: PMID 14770309, 14770310

647. MAR05497
   glutamine [cytosol] + threonine [extracellular] <=> glutamine [extracellular] + threonine [cytosol]
   Genes: SLC7A5 or SLC7A10 or SLC3A2
   Evidence: PMID 14770309, 14770310

648. MAR05498
   glutamine [cytosol] + homoserine [extracellular] <=> glutamine [extracellular] + homoserine [cytosol]
   Genes: SLC7A5
   Evidence: PMID 14770309, 14770310

649. MAR05499
   glutamine [cytosol] + isoleucine [extracellular] <=> glutamine [extracellular] + isoleucine [cytosol]
   Genes: SLC7A5
   Evidence: PMID 14770309, 14770310

650. MAR05617
   glutamine [extracellular] + glycine [cytosol] + Na+ [extracellular] => glutamine [cytosol] + glycine [extracellular] + Na+ [cytosol]
   Genes: SLC7A6 or SLC7A5
   Evidence: PMID 14770309, 14770310 Closed in the default model.

651. MAR05588
   glutamine [cytosol] + glycine [extracellular] + Na+ [extracellular] => glutamine [extracellular] + glycine [cytosol] + Na+ [cytosol]
   Genes: SLC7A6 or SLC7A5
   Evidence: PMID 14770309, 14770310 Closed in the default model.

652. MAR05619
   glutamine [extracellular] + Na+ [extracellular] + serine [cytosol] => glutamine [cytosol] + Na+ [cytosol] + serine [extracellular]
   Genes: SLC7A6 or SLC1A5
   Evidence: PMID 14770309, 14770310 Closed in the default model.

653. MAR05634
   glutamine [cytosol] + Na+ [extracellular] + serine [extracellular] => glutamine [extracellular] + Na+ [cytosol] + serine [cytosol]
   Genes: SLC7A6 or SLC1A5
   Evidence: PMID 14770309, 14770310 Closed in the default model.

654. MAR05620
   glutamine [extracellular] + methionine [cytosol] + Na+ [extracellular] => glutamine [cytosol] + methionine [extracellular] + Na+ [cytosol]
   Genes: SLC7A6 or SLC7A5
   Evidence: PMID 14770309, 14770310 Closed in the default model.

655. MAR05649
   glutamine [cytosol] + methionine [extracellular] + Na+ [extracellular] => glutamine [extracellular] + methionine [cytosol] + Na+ [cytosol]
   Genes: SLC7A6 or SLC7A5
   Evidence: PMID 14770309, 14770310 Closed in the default model.

656. MAR05621
   glutamine [extracellular] + Na+ [extracellular] + tryptophan [cytosol] => glutamine [cytosol] + Na+ [cytosol] + tryptophan [extracellular]
   Genes: SLC7A6 or SLC7A5
   Evidence: PMID 14770309, 14770310 Closed in the default model.

657. MAR05664
   glutamine [cytosol] + Na+ [extracellular] + tryptophan [extracellular] => glutamine [extracellular] + Na+ [cytosol] + tryptophan [cytosol]
   Genes: SLC7A6 or SLC7A5
   Evidence: PMID 14770309, 14770310 Closed in the default model.

658. MAR05622
   glutamine [extracellular] + Na+ [extracellular] + phenylalanine [cytosol] => glutamine [cytosol] + Na+ [cytosol] + phenylalanine [extracellular]
   Genes: SLC7A6 or SLC7A5
   Evidence: PMID 14770309, 14770310 Closed in the default model.

659. MAR05679
   glutamine [cytosol] + Na+ [extracellular] + phenylalanine [extracellular] => glutamine [extracellular] + Na+ [cytosol] + phenylalanine [cytosol]
   Genes: SLC7A6
   Evidence: PMID 14770309, 14770310 Closed in the default model.

660. MAR05623
   glutamine [extracellular] + Na+ [extracellular] + tyrosine [cytosol] => glutamine [cytosol] + Na+ [cytosol] + tyrosine [extracellular]
   Genes: SLC7A6 or SLC7A5
   Evidence: PMID 14770309, 14770310 Closed in the default model.

661. MAR05694
   glutamine [cytosol] + Na+ [extracellular] + tyrosine [extracellular] => glutamine [extracellular] + Na+ [cytosol] + tyrosine [cytosol]
   Genes: SLC7A6
   Evidence: PMID 14770309, 14770310 Closed in the default model.

662. MAR05625
   glutamine [extracellular] + leucine [cytosol] + Na+ [extracellular] => glutamine [cytosol] + leucine [extracellular] + Na+ [cytosol]
   Genes: SLC7A6 or SLC7A5
   Evidence: PMID 14770309, 14770310 Closed in the default model.

663. MAR05724
   glutamine [cytosol] + leucine [extracellular] + Na+ [extracellular] => glutamine [extracellular] + leucine [cytosol] + Na+ [cytosol]
   Genes: SLC7A6
   Evidence: PMID 14770309, 14770310 Closed in the default model.

664. MAR05626
   glutamine [extracellular] + Na+ [extracellular] + proline [cytosol] => glutamine [cytosol] + Na+ [cytosol] + proline [extracellular]
   Genes: SLC7A6 or SLC7A5
   Evidence: PMID 14770309, 14770310 Closed in the default model.

Subsystem: Transport reactions